Model Exported from COBRA Toolbox (hongzhonglu/yeast_GEM_multi_omics_analysis): Tyrosine metabolism
Organism: Saccharomyces cerevisiae S288C
10 reactions and 7 genes.

1. aldehyde dehydrogenase (tryptophol, NAD)
   H+ + indol-3-ylacetaldehyde + NADH -> NAD + tryptophol  (cytoplasm)
   Genes: ADH5 or SFA1 or ADH1

2. aldehyde dehydrogenase (tryptophol, NAD)
   H+ + indol-3-ylacetaldehyde + NADH -> NAD + tryptophol  (cytoplasm)
   Genes: ADH4 or ADH3

3. formaldehyde dehydrogenase
   formaldehyde + glutathione + NAD -> H+ + NADH + S-formylglutathione  (cytoplasm)
   Genes: SFA1

4. tyrosine transaminase
   3-(4-hydroxyphenyl)pyruvate + L-glutamate <-> 2-oxoglutarate + L-tyrosine  (cytoplasm)
   Genes: ARO8

5. tyrosine transaminase
   3-(4-hydroxyphenyl)pyruvate + L-glutamate -> 2-oxoglutarate + L-tyrosine  (cytoplasm)
   Genes: AAT2

6. acid phosphatase / phosphotransferase
   H2O + O(4)-phospho-L-tyrosine -> L-tyrosine + phosphate  (cytoplasm)

7. 4-Hydroxyphenylpyruvate:oxygen oxidoreductase (hydroxylating,decarboxylating)
   3-(4-hydroxyphenyl)pyruvate + oxygen -> carbon dioxide + homogentisate  (cytoplasm)

8. Homogentisate:oxygen 1,2-oxidoreductase (decyclizing)
   oxygen + homogentisate -> H+ + 4-maleylacetoacetate  (cytoplasm)

9. 4-Maleylacetoacetate cis-trans-isomerase
   4-maleylacetoacetate -> 4-fumarylacetoacetate  (cytoplasm)

10. 4-fumarylacetoacetate fumarylhydrolase
   H2O + 4-fumarylacetoacetate -> fumarate + H+ + acetoacetate  (cytoplasm)

Genes: ADH5, SFA1, ADH1, ADH4, ADH3, ARO8, AAT2